A KEGG organism pathway
Organism: Georgenia wutianyii (Prokaryotes > Bacteria > Actinomycetota > Georgenia)
Genes are placed on KEGG's reference pathway by orthology. The organism may not use every step.
Only part of this genome's gene assignments is listed here. (part 1 of 2)

Reaction sequence 1
1. Pyruvate <=> (S)-2-Acetolactate. (S)-2-Acetolactate + CO2 <=> 2 Pyruvate (R00226, EC 2.2.1.6). Catalysed by acetolactate synthase I/II/III large subunit: FE251_04425; acetolactate synthase I/III small subunit: ilvN (FE251_04430).
2. (S)-2-Acetolactate <=> 3-Hydroxy-3-methyl-2-oxobutanoic acid (R05071, EC 1.1.1.86). Catalysed by ketol-acid reductoisomerase: ilvC (FE251_04435).
3. 3-Hydroxy-3-methyl-2-oxobutanoic acid <=> (R)-2,3-Dihydroxy-3-methylbutanoate. (R)-2,3-Dihydroxy-3-methylbutanoate + NADP+ <=> 3-Hydroxy-3-methyl-2-oxobutanoic acid + NADPH + H+ (R04440, EC 1.1.1.86). Catalysed by ketol-acid reductoisomerase: ilvC.
  Alternative to steps 2-3: (S)-2-Acetolactate => (R)-2,3-Dihydroxy-3-methylbutanoate. (R)-2,3-Dihydroxy-3-methylbutanoate + NADP+ <=> (S)-2-Acetolactate + NADPH + H+ (R04439, EC 1.1.1.86). Catalysed by ketol-acid reductoisomerase: ilvC.
4. (R)-2,3-Dihydroxy-3-methylbutanoate <=> 3-Methyl-2-oxobutanoic acid. (R)-2,3-Dihydroxy-3-methylbutanoate <=> 3-Methyl-2-oxobutanoic acid + H2O (R04441, EC 4.2.1.9). Catalysed by dihydroxy-acid dehydratase: ilvD (FE251_04415).
5. 3-Methyl-2-oxobutanoic acid <=> L-Valine. L-Valine + 2-Oxoglutarate <=> 3-Methyl-2-oxobutanoic acid + L-Glutamate (R01214, EC 2.6.1.42). Catalysed by branched-chain amino acid aminotransferase: FE251_04460, FE251_08495.
6. New starting compound: 2-Oxobutanoate <=> (S)-2-Aceto-2-hydroxybutanoate. Pyruvate + 2-Oxobutanoate <=> (S)-2-Aceto-2-hydroxybutanoate + CO2 (R08648, EC 2.2.1.6). Catalysed by acetolactate synthase I/II/III large subunit: FE251_04425; acetolactate synthase I/III small subunit: ilvN.
7. (S)-2-Aceto-2-hydroxybutanoate <=> (R)-3-Hydroxy-3-methyl-2-oxopentanoate (R05069, EC 1.1.1.86). Catalysed by ketol-acid reductoisomerase: ilvC.
8. (R)-3-Hydroxy-3-methyl-2-oxopentanoate <=> (R)-2,3-Dihydroxy-3-methylpentanoate. (R)-2,3-Dihydroxy-3-methylpentanoate + NADP+ <=> (R)-3-Hydroxy-3-methyl-2-oxopentanoate + NADPH + H+ (R05068, EC 1.1.1.86). Catalysed by ketol-acid reductoisomerase: ilvC.
9. (R)-2,3-Dihydroxy-3-methylpentanoate <=> (S)-3-Methyl-2-oxopentanoic acid. (R)-2,3-Dihydroxy-3-methylpentanoate <=> (S)-3-Methyl-2-oxopentanoic acid + H2O (R05070, EC 4.2.1.9). Catalysed by dihydroxy-acid dehydratase: ilvD.
10. (S)-3-Methyl-2-oxopentanoic acid <=> L-Isoleucine. L-Isoleucine + 2-Oxoglutarate <=> (S)-3-Methyl-2-oxopentanoic acid + L-Glutamate (R02199, EC 2.6.1.42). Catalysed by branched-chain amino acid aminotransferase: FE251_04460, FE251_08495.

Reaction sequence 2
1. 5-Phospho-alpha-D-ribose 1-diphosphate <=> 1-(5-Phospho-D-ribosyl)-ATP. 1-(5-Phospho-D-ribosyl)-ATP + Diphosphate <=> ATP + 5-Phospho-alpha-D-ribose 1-diphosphate (R01071, EC 2.4.2.17). Catalysed by ATP phosphoribosyltransferase: FE251_07265.
2. 1-(5-Phospho-D-ribosyl)-ATP <=> Phosphoribosyl-AMP. 1-(5-Phospho-D-ribosyl)-ATP + H2O <=> Phosphoribosyl-AMP + Diphosphate (R04035, EC 3.6.1.31). Catalysed by phosphoribosyl-ATP pyrophosphohydrolase: FE251_07260.
3. Phosphoribosyl-AMP <=> 5-(5-Phospho-D-ribosylaminoformimino)-1-(5-phosphoribosyl)-imidazole-4-carboxamide. Phosphoribosyl-AMP + H2O <=> 5-(5-Phospho-D-ribosylaminoformimino)-1-(5-phosphoribosyl)-imidazole-4-carboxamide (R04037, EC 3.5.4.19). Catalysed by phosphoribosyl-AMP cyclohydrolase: hisI (FE251_07100).
4. 5-(5-Phospho-D-ribosylaminoformimino)-1-(5-phosphoribosyl)-imidazole-4-carboxamide <=> N-(5'-Phospho-D-1'-ribulosylformimino)-5-amino-1-(5''-phospho-D-ribosyl)-4-imidazolecarboxamide (R04640, EC 5.3.1.16). Catalysed by phosphoribosyl isomerase A: priA (FE251_10720).
5. N-(5'-Phospho-D-1'-ribulosylformimino)-5-amino-1-(5''-phospho-D-ribosyl)-4-imidazolecarboxamide <=> D-erythro-1-(Imidazol-4-yl)glycerol 3-phosphate. N-(5'-Phospho-D-1'-ribulosylformimino)-5-amino-1-(5''-phospho-D-ribosyl)-4-imidazolecarboxamide + L-Glutamine <=> D-erythro-1-(Imidazol-4-yl)glycerol 3-phosphate + 1-(5'-Phosphoribosyl)-5-amino-4-imidazolecarboxamide + L-Glutamate (R04558, EC 4.3.2.10). Catalysed by imidazole glycerol-phosphate synthase subunit HisF: hisF (FE251_07060); imidazole glycerol-phosphate synthase subunit HisH: hisH (FE251_10725).
6. D-erythro-1-(Imidazol-4-yl)glycerol 3-phosphate <=> 3-(Imidazol-4-yl)-2-oxopropyl phosphate. D-erythro-1-(Imidazol-4-yl)glycerol 3-phosphate <=> 3-(Imidazol-4-yl)-2-oxopropyl phosphate + H2O (R03457, EC 4.2.1.19). Catalysed by imidazoleglycerol-phosphate dehydratase: hisB (FE251_10735).
7. 3-(Imidazol-4-yl)-2-oxopropyl phosphate <=> L-Histidinol phosphate. L-Histidinol phosphate + 2-Oxoglutarate <=> 3-(Imidazol-4-yl)-2-oxopropyl phosphate + L-Glutamate (R03243, EC 2.6.1.9). Catalysed by histidinol-phosphate aminotransferase: FE251_10740, hisC (FE251_14975).
8. L-Histidinol phosphate <=> L-Histidinol. L-Histidinol phosphate + H2O <=> L-Histidinol + Orthophosphate (R03013, EC 3.1.3.15). Catalysed by histidinol-phosphatase: hisN (FE251_03360).
9. L-Histidinol <=> L-Histidinal. L-Histidinol + NAD+ <=> L-Histidinal + NADH + H+ (R03012, EC 1.1.1.23). Catalysed by histidinol dehydrogenase: hisD (FE251_05425).
10. L-Histidinal <=> L-Histidine. L-Histidinal + H2O + NAD+ <=> L-Histidine + NADH + H+ (R01163, EC 1.1.1.23). Catalysed by histidinol dehydrogenase: hisD.

Reaction sequence 3
1. D-Glyceraldehyde 3-phosphate + Pyruvate <=> 1-Deoxy-D-xylulose 5-phosphate. Pyruvate + D-Glyceraldehyde 3-phosphate <=> 1-Deoxy-D-xylulose 5-phosphate + CO2 (R05636, EC 2.2.1.7). Catalysed by 1-deoxy-D-xylulose-5-phosphate synthase: dxs (FE251_08620).
2. 1-Deoxy-D-xylulose 5-phosphate <=> 2-C-Methyl-D-erythritol 4-phosphate. 2-C-Methyl-D-erythritol 4-phosphate + NADP+ <=> 1-Deoxy-D-xylulose 5-phosphate + NADPH + H+ (R05688, EC 1.1.1.267). Catalysed by 1-deoxy-D-xylulose-5-phosphate reductoisomerase: FE251_04995.
3. 2-C-Methyl-D-erythritol 4-phosphate <=> 4-(Cytidine 5'-diphospho)-2-C-methyl-D-erythritol. 2-C-Methyl-D-erythritol 4-phosphate + CTP <=> 4-(Cytidine 5'-diphospho)-2-C-methyl-D-erythritol + Diphosphate (R05633, EC 2.7.7.60). Catalysed by 2-C-methyl-D-erythritol 4-phosphate cytidylyltransferase: FE251_01140.
4. 4-(Cytidine 5'-diphospho)-2-C-methyl-D-erythritol <=> 2-Phospho-4-(cytidine 5'-diphospho)-2-C-methyl-D-erythritol. 4-(Cytidine 5'-diphospho)-2-C-methyl-D-erythritol + ATP <=> 2-Phospho-4-(cytidine 5'-diphospho)-2-C-methyl-D-erythritol + ADP (R05634, EC 2.7.1.148). Catalysed by 4-diphosphocytidyl-2-C-methyl-D-erythritol kinase: FE251_02160.
5. 2-Phospho-4-(cytidine 5'-diphospho)-2-C-methyl-D-erythritol <=> 2-C-Methyl-D-erythritol 2,4-cyclodiphosphate. 2-Phospho-4-(cytidine 5'-diphospho)-2-C-methyl-D-erythritol <=> 2-C-Methyl-D-erythritol 2,4-cyclodiphosphate + CMP (R05637, EC 4.6.1.12). Catalysed by 2-C-methyl-D-erythritol 2,4-cyclodiphosphate synthase: FE251_01145.
6. 2-C-Methyl-D-erythritol 2,4-cyclodiphosphate <=> 1-Hydroxy-2-methyl-2-butenyl 4-diphosphate. 2-C-Methyl-D-erythritol 2,4-cyclodiphosphate + 2 Reduced ferredoxin <=> 1-Hydroxy-2-methyl-2-butenyl 4-diphosphate + H2O + 2 Oxidized ferredoxin (R08689, EC 1.17.7.1). Catalysed by (E)-4-hydroxy-3-methylbut-2-enyl-diphosphate synthase: ispG (FE251_05005). Alternatively: 1-Hydroxy-2-methyl-2-butenyl 4-diphosphate + H2O + Oxidized flavodoxin <=> 2-C-Methyl-D-erythritol 2,4-cyclodiphosphate + Reduced flavodoxin (R10859, EC 1.17.7.3). Catalysed by (E)-4-hydroxy-3-methylbut-2-enyl-diphosphate synthase: ispG.
7. 1-Hydroxy-2-methyl-2-butenyl 4-diphosphate <=> Isopentenyl diphosphate. 1-Hydroxy-2-methyl-2-butenyl 4-diphosphate + 2 Reduced ferredoxin + 2 H+ <=> Isopentenyl diphosphate + 2 Oxidized ferredoxin + H2O (R05884, EC 1.17.7.4). Catalysed by 4-hydroxy-3-methylbut-2-en-1-yl diphosphate reductase: FE251_02450.
8. Isopentenyl diphosphate <=> Dimethylallyl diphosphate (R01123, EC 5.3.3.2). Catalysed by isopentenyl-diphosphate Delta-isomerase: FE251_01780.

Reaction sequence 4
1. L-Aspartate <=> 4-Phospho-L-aspartate. ATP + L-Aspartate <=> ADP + 4-Phospho-L-aspartate (R00480, EC 2.7.2.4). Catalysed by aspartate kinase: FE251_00880.
2. 4-Phospho-L-aspartate <=> L-Aspartate 4-semialdehyde. L-Aspartate 4-semialdehyde + Orthophosphate + NADP+ <=> 4-Phospho-L-aspartate + NADPH + H+ (R02291, EC 1.2.1.11). Catalysed by aspartate-semialdehyde dehydrogenase: FE251_00885.
3. L-Aspartate 4-semialdehyde <=> L-Homoserine. L-Homoserine + NAD+ <=> L-Aspartate 4-semialdehyde + NADH + H+ (R01773, EC 1.1.1.3). Catalysed by homoserine dehydrogenase: FE251_12260. Alternatively: L-Homoserine + NADP+ <=> L-Aspartate 4-semialdehyde + NADPH + H+ (R01775, EC 1.1.1.3). Catalysed by homoserine dehydrogenase: FE251_12260.
4. L-Homoserine <=> O-Phospho-L-homoserine. ATP + L-Homoserine <=> ADP + O-Phospho-L-homoserine (R01771, EC 2.7.1.39). Catalysed by homoserine kinase: FE251_12250.
5. O-Phospho-L-homoserine <=> L-Threonine. O-Phospho-L-homoserine + H2O <=> L-Threonine + Orthophosphate (R01466, EC 4.2.3.1). Catalysed by threonine synthase: FE251_12255.

Reaction sequence 5
1. Ammonia <=> L-Glutamine. ATP + L-Glutamate + Ammonia <=> ADP + Orthophosphate + L-Glutamine (R00253, EC 6.3.1.2). Catalysed by glutamine synthetase: glnA (FE251_09010), glnA (FE251_09035).
2. L-Glutamine <=> Carbamoyl phosphate. 2 ATP + L-Glutamine + HCO3- + H2O <=> 2 ADP + Orthophosphate + L-Glutamate + Carbamoyl phosphate (R00575, EC 6.3.5.5). Catalysed by carbamoyl-phosphate synthase large subunit: carB (FE251_07185), FE251_11490; carbamoyl-phosphate synthase small subunit: carA (FE251_07180).
3. Carbamoyl phosphate <=> L-Citrulline. Carbamoyl phosphate + L-Ornithine <=> Orthophosphate + L-Citrulline (R01398, EC 2.1.3.3). Catalysed by ornithine carbamoyltransferase: argF (FE251_10620).
4. L-Citrulline <=> N-(L-Arginino)succinate. ATP + L-Citrulline + L-Aspartate <=> AMP + Diphosphate + N-(L-Arginino)succinate (R01954, EC 6.3.4.5). Catalysed by argininosuccinate synthase: FE251_10610.
5. N-(L-Arginino)succinate <=> L-Arginine. N-(L-Arginino)succinate <=> Fumarate + L-Arginine (R01086, EC 4.3.2.1). Catalysed by argininosuccinate lyase: argH (FE251_10605).
6. L-Arginine <=> CO2 + Ammonia. L-Arginine + 2 H2O <=> L-Ornithine + CO2 + 2 Ammonia (R13308, EC 3.5.3.27). Catalysed by arginine dihydrolase: FE251_01840.

Reaction sequence 6
1. 3-Methyl-2-oxobutanoic acid + Acetyl-CoA <=> alpha-Isopropylmalate. alpha-Isopropylmalate + CoA <=> Acetyl-CoA + 3-Methyl-2-oxobutanoic acid + H2O (R01213, EC 2.3.3.13). Catalysed by 2-isopropylmalate synthase: FE251_04465, leuA (FE251_05670).
2. alpha-Isopropylmalate <=> (2R,3S)-3-Isopropylmalate. alpha-Isopropylmalate <=> 2-Isopropylmaleate + H2O (R03968, EC 4.2.1.33). Catalysed by 3-isopropylmalate/(R)-2-methylmalate dehydratase large subunit: leuC (FE251_11085); 3-isopropylmalate/(R)-2-methylmalate dehydratase small subunit: leuD (FE251_11080). Then: (2R,3S)-3-Isopropylmalate <=> 2-Isopropylmaleate + H2O (R04001, EC 4.2.1.33). Catalysed by 3-isopropylmalate/(R)-2-methylmalate dehydratase large subunit: leuC; 3-isopropylmalate/(R)-2-methylmalate dehydratase small subunit: leuD.
3. (2R,3S)-3-Isopropylmalate => 4-Methyl-2-oxopentanoate. (2R,3S)-3-Isopropylmalate + NAD+ <=> (2S)-2-Isopropyl-3-oxosuccinate + NADH + H+ (R04426, EC 1.1.1.85). Catalysed by 3-isopropylmalate dehydrogenase: FE251_04455. Then: 4-Methyl-2-oxopentanoate + CO2 <=> (2S)-2-Isopropyl-3-oxosuccinate (R01652). Non-enzymatic.

Reaction sequence 7
1. D-Glucose 1-phosphate <=> dTDP-glucose. dTTP + D-Glucose 1-phosphate <=> Diphosphate + dTDP-glucose (R02328, EC 2.7.7.24). Catalysed by glucose-1-phosphate thymidylyltransferase: rfbA (FE251_03160).
2. dTDP-glucose <=> dTDP-4-oxo-6-deoxy-D-glucose. dTDP-glucose <=> dTDP-4-oxo-6-deoxy-D-glucose + H2O (R06513, EC 4.2.1.46). Catalysed by dTDP-glucose 4,6-dehydratase: rfbB (FE251_02880).
3. dTDP-4-oxo-6-deoxy-D-glucose <=> dTDP-4-dehydro-beta-L-rhamnose (R06514, EC 5.1.3.13). Catalysed by dTDP-4-dehydrorhamnose 3,5-epimerase: FE251_03145.
4. dTDP-4-dehydro-beta-L-rhamnose <=> dTDP-L-rhamnose. dTDP-L-rhamnose + NADP+ <=> dTDP-4-dehydro-beta-L-rhamnose + NADPH + H+ (R02777, EC 1.1.1.133). Catalysed by dTDP-4-dehydrorhamnose reductase: rfbD (FE251_02895).

Reaction sequence 8
1. Dimethylallyl diphosphate + Isopentenyl diphosphate <=> Geranyl diphosphate. Dimethylallyl diphosphate + Isopentenyl diphosphate <=> Diphosphate + Geranyl diphosphate (R01658, EC 2.5.1.1). Catalysed by geranylgeranyl diphosphate synthase, type I: FE251_08775; geranylgeranyl diphosphate synthase, type II: FE251_01785, FE251_02945.
2. Geranyl diphosphate + Isopentenyl diphosphate <=> trans,trans-Farnesyl diphosphate. Geranyl diphosphate + Isopentenyl diphosphate <=> Diphosphate + trans,trans-Farnesyl diphosphate (R02003, EC 2.5.1.10). Catalysed by geranylgeranyl diphosphate synthase, type I: FE251_08775; geranylgeranyl diphosphate synthase, type II: FE251_01785, FE251_02945.
3. trans,trans-Farnesyl diphosphate + Isopentenyl diphosphate <=> Geranylgeranyl diphosphate. trans,trans-Farnesyl diphosphate + Isopentenyl diphosphate <=> Diphosphate + Geranylgeranyl diphosphate (R02061, EC 2.5.1.29). Catalysed by geranylgeranyl diphosphate synthase, type I: FE251_08775; geranylgeranyl diphosphate synthase, type II: FE251_01785, FE251_02945.

Reaction sequence 9
1. L-Serine <=> O-Acetyl-L-serine. L-Serine + Acetyl-CoA <=> O-Acetyl-L-serine + CoA (R00586, EC 2.3.1.30). Catalysed by serine O-acetyltransferase: cysE (FE251_04520).
2. O-Acetyl-L-serine + Hydrogen sulfide <=> L-Cysteine. O-Acetyl-L-serine + Hydrogen sulfide <=> L-Cysteine + Acetate (R00897, EC 2.5.1.47). Catalysed by cysteine synthase: cysK (FE251_04525).

Reaction sequence 10 (genes listed for only part of it)
1. L-Aspartate <=> 4-Phospho-L-aspartate. Reaction R00480 (FE251_00880), as in step 1 of reaction sequence 4.
2. 4-Phospho-L-aspartate <=> L-Aspartate 4-semialdehyde. Reaction R02291 (FE251_00885), as in step 2 of reaction sequence 4.
3. L-Aspartate 4-semialdehyde <=> (2S,4S)-4-Hydroxy-2,3,4,5-tetrahydrodipicolinate. L-Aspartate 4-semialdehyde + Pyruvate <=> (2S,4S)-4-Hydroxy-2,3,4,5-tetrahydrodipicolinate + H2O (R10147, EC 4.3.3.7). Catalysed by 4-hydroxy-tetrahydrodipicolinate synthase: dapA (FE251_05105).
4. (2S,4S)-4-Hydroxy-2,3,4,5-tetrahydrodipicolinate <=> 2,3,4,5-Tetrahydrodipicolinate. 2,3,4,5-Tetrahydrodipicolinate + NAD+ + H2O <=> (2S,4S)-4-Hydroxy-2,3,4,5-tetrahydrodipicolinate + NADH + H+ (R04198, EC 1.17.1.8). Catalysed by 4-hydroxy-tetrahydrodipicolinate reductase: FE251_05090. Alternatively: 2,3,4,5-Tetrahydrodipicolinate + NADP+ + H2O <=> (2S,4S)-4-Hydroxy-2,3,4,5-tetrahydrodipicolinate + NADPH + H+ (R04199, EC 1.17.1.8). Catalysed by 4-hydroxy-tetrahydrodipicolinate reductase: FE251_05090.
5. 2,3,4,5-Tetrahydrodipicolinate <=> LL-2,6-Diaminoheptanedioate. Reaction R07613.
6. LL-2,6-Diaminoheptanedioate <=> meso-2,6-Diaminoheptanedioate (R02735, EC 5.1.1.7). Catalysed by diaminopimelate epimerase: FE251_05205.
7. meso-2,6-Diaminoheptanedioate <=> L-Lysine. meso-2,6-Diaminoheptanedioate <=> L-Lysine + CO2 (R00451, EC 4.1.1.20). Catalysed by diaminopimelate decarboxylase: lysA (FE251_12270).

Reaction sequence 11 (genes listed for only part of it)
1. Chorismate <=> Isochorismate (R01717, EC 5.4.4.2). Catalysed by menaquinone-specific isochorismate synthase: FE251_13560.
2. Isochorismate <=> 2-Succinyl-5-enolpyruvyl-6-hydroxy-3-cyclohexene-1-carboxylate. Isochorismate + 2-Oxoglutarate <=> 2-Succinyl-5-enolpyruvyl-6-hydroxy-3-cyclohexene-1-carboxylate + CO2 (R08165, EC 2.2.1.9). Catalysed by 2-succinyl-5-enolpyruvyl-6-hydroxy-3-cyclohexene-1-carboxylate synthase: menD (FE251_13615).
3. 2-Succinyl-5-enolpyruvyl-6-hydroxy-3-cyclohexene-1-carboxylate <=> (1R,6R)-6-Hydroxy-2-succinylcyclohexa-2,4-diene-1-carboxylate. Reaction R08166.
4. (1R,6R)-6-Hydroxy-2-succinylcyclohexa-2,4-diene-1-carboxylate <=> 2-Succinylbenzoate. 2-Succinylbenzoate + H2O <=> (1R,6R)-6-Hydroxy-2-succinylcyclohexa-2,4-diene-1-carboxylate (R04031, EC 4.2.1.113). Catalysed by o-succinylbenzoate synthase: FE251_13620.
5. 2-Succinylbenzoate <=> 2-Succinylbenzoyl-CoA. ATP + 2-Succinylbenzoate + CoA <=> AMP + Diphosphate + 2-Succinylbenzoyl-CoA (R04030, EC 6.2.1.26). Catalysed by o-succinylbenzoate---CoA ligase: FE251_13645.
6. 2-Succinylbenzoyl-CoA <=> 1,4-Dihydroxy-2-naphthoyl-CoA. 2-Succinylbenzoyl-CoA <=> 1,4-Dihydroxy-2-naphthoyl-CoA + H2O (R07263, EC 4.1.3.36). Catalysed by naphthoate synthase: FE251_13635.
7. 1,4-Dihydroxy-2-naphthoyl-CoA <=> 1,4-Dihydroxy-2-naphthoate. Reaction R07262.
8. 1,4-Dihydroxy-2-naphthoate + all-trans-Polyprenyl diphosphate <=> Demethylmenaquinol. all-trans-Polyprenyl diphosphate + 1,4-Dihydroxy-2-naphthoate <=> Demethylmenaquinol + Diphosphate + CO2 (R10757, EC 2.5.1.74). Catalysed by 1,4-dihydroxy-2-naphthoate polyprenyltransferase: FE251_13650.
9. Demethylmenaquinol <=> Menaquinol. Demethylmenaquinol + S-Adenosyl-L-methionine <=> Menaquinol + S-Adenosyl-L-homocysteine (R09736, EC 2.1.1.163). Catalysed by demethylmenaquinone methyltransferase / 2-methoxy-6-polyprenyl-1,4-benzoquinol methylase: FE251_14655.

Reaction sequence 12 (genes listed for only part of it)
1. Phosphoenolpyruvate + D-Erythrose 4-phosphate <=> 2-Dehydro-3-deoxy-D-arabino-heptonate 7-phosphate. Phosphoenolpyruvate + D-Erythrose 4-phosphate + H2O <=> 2-Dehydro-3-deoxy-D-arabino-heptonate 7-phosphate + Orthophosphate (R01826, EC 2.5.1.54). Catalysed by 3-deoxy-7-phosphoheptulonate synthase: FE251_08830.
2. 2-Dehydro-3-deoxy-D-arabino-heptonate 7-phosphate <=> 3-Dehydroquinate. 2-Dehydro-3-deoxy-D-arabino-heptonate 7-phosphate <=> 3-Dehydroquinate + Orthophosphate (R03083, EC 4.2.3.4). Catalysed by 3-dehydroquinate synthase: FE251_08150.
3. 3-Dehydroquinate <=> 3-Dehydroshikimate. 3-Dehydroquinate <=> 3-Dehydroshikimate + H2O (R03084, EC 4.2.1.10). Catalysed by 3-dehydroquinate dehydratase I: aroD (FE251_14865).
4. 3-Dehydroshikimate <=> Shikimate. Reaction R02413.
5. Shikimate <=> Shikimate 3-phosphate. ATP + Shikimate <=> ADP + Shikimate 3-phosphate (R02412, EC 2.7.1.71). Catalysed by shikimate kinase: FE251_08155.
6. Shikimate 3-phosphate <=> 5-O-(1-Carboxyvinyl)-3-phosphoshikimate. Phosphoenolpyruvate + Shikimate 3-phosphate <=> Orthophosphate + 5-O-(1-Carboxyvinyl)-3-phosphoshikimate (R03460, EC 2.5.1.19). Catalysed by 3-phosphoshikimate 1-carboxyvinyltransferase: aroA (FE251_03370).
7. 5-O-(1-Carboxyvinyl)-3-phosphoshikimate <=> Chorismate. 5-O-(1-Carboxyvinyl)-3-phosphoshikimate <=> Chorismate + Orthophosphate (R01714, EC 4.2.3.5). Catalysed by chorismate synthase: aroC (FE251_08160).

Reaction sequence 13
1. Chorismate <=> Anthranilate. Chorismate + Ammonia <=> Anthranilate + Pyruvate + H2O (R00985, EC 4.1.3.27). Catalysed by anthranilate synthase component I: FE251_07105. Alternatively: Chorismate + L-Glutamine <=> Anthranilate + Pyruvate + L-Glutamate (R00986, EC 4.1.3.27). Catalysed by anthranilate synthase component I: FE251_07105.
2. Anthranilate <=> N-(5-Phospho-D-ribosyl)anthranilate. N-(5-Phospho-D-ribosyl)anthranilate + Diphosphate <=> Anthranilate + 5-Phospho-alpha-D-ribose 1-diphosphate (R01073, EC 2.4.2.18). Catalysed by anthranilate phosphoribosyltransferase: trpD (FE251_08875).
3. N-(5-Phospho-D-ribosyl)anthranilate <=> 1-(2-Carboxyphenylamino)-1-deoxy-D-ribulose 5-phosphate (R03509, EC 5.3.1.24). Catalysed by phosphoribosyl isomerase A: priA.
4. 1-(2-Carboxyphenylamino)-1-deoxy-D-ribulose 5-phosphate <=> Indoleglycerol phosphate. 1-(2-Carboxyphenylamino)-1-deoxy-D-ribulose 5-phosphate <=> Indoleglycerol phosphate + CO2 + H2O (R03508, EC 4.1.1.48). Catalysed by indole-3-glycerol phosphate synthase: trpC (FE251_07130).
5. Indoleglycerol phosphate <=> L-Tryptophan. L-Serine + Indoleglycerol phosphate <=> L-Tryptophan + D-Glyceraldehyde 3-phosphate + H2O (R02722, EC 4.2.1.20). Catalysed by tryptophan synthase alpha chain: FE251_07140; tryptophan synthase beta chain: trpB (FE251_07135).

Reaction sequence 14 (genes listed for only part of it)
1. D-Glucose 1-phosphate <=> ADP-glucose. ATP + D-Glucose 1-phosphate <=> Diphosphate + ADP-glucose (R00948, EC 2.7.7.27). Catalysed by glucose-1-phosphate adenylyltransferase: glgC (FE251_06595), FE251_13710.
2. ADP-glucose <=> Amylose. Reaction R02421.
3. Amylose <=> Starch (R02110, EC 2.4.1.18). Catalysed by 1,4-alpha-glucan branching enzyme: glgB (FE251_12100).
4. Starch <=> Maltodextrin. Starch + n H2O <=> (n+1) Maltodextrin (R11261, EC 3.2.1.68). Catalysed by isoamylase: glgX (FE251_08535), glgX (FE251_12060).
5. Maltodextrin <=> 1-alpha-D-[(1->4)-alpha-D-Glucosyl](n-1)-alpha-D-glucopyranoside (R01824, EC 5.4.99.15). Catalysed by (1->4)-alpha-D-glucan 1-alpha-D-glucosylmutase: treY (FE251_08540).
6. 1-alpha-D-[(1->4)-alpha-D-Glucosyl](n-1)-alpha-D-glucopyranoside <=> alpha,alpha-Trehalose. 1-alpha-D-[(1->4)-alpha-D-Glucosyl](n-1)-alpha-D-glucopyranoside + H2O <=> alpha,alpha-Trehalose + Maltodextrin (R11256, EC 3.2.1.141). Catalysed by maltooligosyltrehalose trehalohydrolase: treZ (FE251_08545).

Reaction sequence 15 (genes listed for only part of it)
1. Acetyl-CoA + Oxaloacetate <=> Citrate. Citrate + CoA <=> Acetyl-CoA + H2O + Oxaloacetate (R00351, EC 2.3.3.1, 2.3.3.5). Catalysed by citrate synthase: FE251_01760, FE251_02715; 2-methylcitrate synthase: FE251_14005.
2. Citrate <=> cis-Aconitate. Citrate <=> cis-Aconitate + H2O (R01325, EC 4.2.1.3). Catalysed by aconitate hydratase: FE251_08630.
3. cis-Aconitate <=> Isocitrate. Isocitrate <=> cis-Aconitate + H2O (R01900, EC 4.2.1.3). Catalysed by aconitate hydratase: FE251_08630.
4. Isocitrate <=> Glyoxylate. Reaction R00479.
5. Acetyl-CoA + Glyoxylate => (S)-Malate. Reaction R00472 or R00473 then R10612.
6. (S)-Malate <=> Oxaloacetate. (S)-Malate + NAD+ <=> Oxaloacetate + NADH + H+ (R00342, EC 1.1.1.37). Catalysed by malate dehydrogenase: FE251_12650.

Reaction sequence 16 (genes listed for only part of it)
1. L-Valine <=> 3-Methyl-2-oxobutanoic acid. Reaction R01214 (FE251_04460, FE251_08495), as in step 5 of reaction sequence 1.
2. 3-Methyl-2-oxobutanoic acid <=> 2-Dehydropantoate. 5,10-Methylenetetrahydrofolate + 3-Methyl-2-oxobutanoic acid + H2O <=> Tetrahydrofolate + 2-Dehydropantoate (R01226, EC 2.1.2.11). Catalysed by 3-methyl-2-oxobutanoate hydroxymethyltransferase: panB (FE251_06060).
3. 2-Dehydropantoate <=> (R)-Pantoate. Reaction R02472.
4. New starting compound: L-Aspartate <=> beta-Alanine. L-Aspartate <=> beta-Alanine + CO2 (R00489, EC 4.1.1.11, 4.1.1.15). Catalysed by aspartate 1-decarboxylase: FE251_13900; glutamate decarboxylase: FE251_07075.
5. (R)-Pantoate + beta-Alanine <=> Pantothenate. ATP + (R)-Pantoate + beta-Alanine <=> AMP + Diphosphate + Pantothenate (R02473, EC 6.3.2.1). Catalysed by pantoate--beta-alanine ligase: FE251_13905.

Reaction sequence 17
1. Chorismate <=> Prephenate (R01715, EC 5.4.99.5). Catalysed by chorismate mutase: FE251_04590.
2. Prephenate <=> Phenylpyruvate. Prephenate <=> Phenylpyruvate + H2O + CO2 (R01373, EC 4.2.1.51). Catalysed by prephenate dehydratase: pheA (FE251_00510).
3. Phenylpyruvate <=> L-Phenylalanine. L-Phenylalanine + 2-Oxoglutarate <=> Phenylpyruvate + L-Glutamate (R00694, EC 2.6.1.1, 2.6.1.9). Catalysed by aspartate aminotransferase: FE251_13410; histidinol-phosphate aminotransferase: FE251_10740, hisC.

Further reactions
  OPC8-CoA <=> trans-2-Enoyl-OPC8-CoA. OPC8-CoA + FAD <=> trans-2-Enoyl-OPC8-CoA + FADH2 (R07888, EC 1.3.3.6). Catalysed by acyl-CoA oxidase: FE251_14310.
  OPC6-CoA <=> trans-2-Enoyl-OPC6-CoA. OPC6-CoA + FAD <=> trans-2-Enoyl-OPC6-CoA + FADH2 (R07892, EC 1.3.3.6). Catalysed by acyl-CoA oxidase: FE251_14310.
  OPC4-CoA <=> trans-2-Enoyl-OPC4-CoA. OPC4-CoA + FAD <=> trans-2-Enoyl-OPC4-CoA + FADH2 (R07896, EC 1.3.3.6). Catalysed by acyl-CoA oxidase: FE251_14310.
  Acetyl-CoA <=> Acetoacetyl-CoA. 2 Acetyl-CoA <=> CoA + Acetoacetyl-CoA (R00238, EC 2.3.1.9). Catalysed by acetyl-CoA C-acetyltransferase: FE251_14320.
  L-Glutamate <=> L-Glutamyl-tRNA(Glu). tRNA(Glu) + L-Glutamate + ATP <=> L-Glutamyl-tRNA(Glu) + Diphosphate + AMP (R05578, EC 6.1.1.17). Catalysed by glutamyl-tRNA synthetase: FE251_11305.
  Protoporphyrinogen IX <=> Protoporphyrin. Protoporphyrinogen IX + 3 Quinone <=> Protoporphyrin + 3 Hydroquinone (R09489, EC 1.3.5.3). Catalysed by menaquinone-dependent protoporphyrinogen oxidase: FE251_10645.
  Protoporphyrin <=> Heme. Protoporphyrin + Fe2+ <=> Heme + 2 H+ (R00310, EC 4.98.1.1). Catalysed by protoporphyrin/coproporphyrin ferrochelatase: FE251_06775.
  2-Phosphoglycolate <=> Glycolate. 2-Phosphoglycolate + H2O <=> Glycolate + Orthophosphate (R01334, EC 3.1.3.18). Catalysed by phosphoglycolate phosphatase: FE251_03725, FE251_09890.
  Hydrogen peroxide <=> Oxygen. 2 Hydrogen peroxide <=> Oxygen + 2 H2O (R00009, EC 1.11.1.6). Catalysed by catalase: FE251_06420, FE251_13860.
  Glycine <=> L-Serine. 5,10-Methylenetetrahydrofolate + Glycine + H2O <=> Tetrahydrofolate + L-Serine (R00945, EC 2.1.2.1). Catalysed by glycine hydroxymethyltransferase: FE251_12625.
  Glycine <=> Ammonia. Glycine + Tetrahydrofolate + NAD+ <=> 5,10-Methylenetetrahydrofolate + Ammonia + CO2 + NADH + H+ (R01221, EC 1.4.1.27). Catalysed by glycine cleavage system P protein (glycine dehydrogenase): gcvP (FE251_09885); dihydrolipoyl dehydrogenase: lpdA (FE251_08985); glycine cleavage system T protein (aminomethyltransferase): gcvT (FE251_09880); glycine cleavage system H protein: gcvH (FE251_09875).
  Riboflavin <=> FMN. ATP + Riboflavin <=> ADP + FMN (R00549, EC 2.7.1.26). Catalysed by riboflavin kinase / FMN adenylyltransferase: FE251_05065.
  FMN <=> FAD. ATP + FMN <=> Diphosphate + FAD (R00161, EC 2.7.7.2). Catalysed by riboflavin kinase / FMN adenylyltransferase: FE251_05065.
  2-Methoxy-6-all-trans-polyprenyl-1,4-benzoquinol <=> 5-Methoxy-2-methyl-3-(all-trans-polyprenyl)benzene-1,4-diol. S-Adenosyl-L-methionine + 2-Methoxy-6-all-trans-polyprenyl-1,4-benzoquinol <=> S-Adenosyl-L-homocysteine + 5-Methoxy-2-methyl-3-(all-trans-polyprenyl)benzene-1,4-diol (R09737, EC 2.1.1.201). Catalysed by demethylmenaquinone methyltransferase / 2-methoxy-6-polyprenyl-1,4-benzoquinol methylase: FE251_14655.
  D-Fructose 6-phosphate <=> D-Mannose 6-phosphate. D-Mannose 6-phosphate <=> D-Fructose 6-phosphate (R00772, EC 5.3.1.8). Catalysed by mannose-6-phosphate isomerase: manA (FE251_02905).
  D-Mannose 6-phosphate <=> D-Mannose 1-phosphate (R01818, EC 5.4.2.8). Catalysed by phosphomannomutase: FE251_03955.
  D-Mannose 1-phosphate <=> GDP-mannose. GTP + D-Mannose 1-phosphate <=> Diphosphate + GDP-mannose (R00885, EC 2.7.7.13). Catalysed by mannose-1-phosphate guanylyltransferase: FE251_12560.
  Indoleglycerol phosphate <=> Indole. Indoleglycerol phosphate <=> Indole + D-Glyceraldehyde 3-phosphate (R02340, EC 4.2.1.20). Catalysed by tryptophan synthase alpha chain: FE251_07140; tryptophan synthase beta chain: trpB.
  L-Methionine <=> S-Adenosyl-L-methionine. Orthophosphate + Diphosphate + S-Adenosyl-L-methionine <=> ATP + L-Methionine + H2O (R00177, EC 2.5.1.6). Catalysed by S-adenosylmethionine synthetase: FE251_07215.
  Fe-coproporphyrin III <=> Heme. Fe-coproporphyrin III + 2 Hydrogen peroxide <=> Heme + 2 CO2 + 4 H2O (R11522, EC 1.3.98.5). Catalysed by hydrogen peroxide-dependent heme synthase: FE251_06780.
  L-Arogenate <=> L-Phenylalanine. L-Arogenate <=> L-Phenylalanine + H2O + CO2 (R00691, EC 4.2.1.51). Catalysed by prephenate dehydratase: pheA.
  trans,trans-Farnesyl diphosphate <=> di-trans,poly-cis-Undecaprenyl diphosphate. trans,trans-Farnesyl diphosphate + 8 Isopentenyl diphosphate <=> di-trans,poly-cis-Undecaprenyl diphosphate + 8 Diphosphate (R06447, EC 2.5.1.31). Catalysed by undecaprenyl diphosphate synthase: FE251_05690.
  Acyl-carrier protein + Malonyl-CoA <=> Malonyl-[acyl-carrier protein]. Malonyl-CoA + Acyl-carrier protein <=> CoA + Malonyl-[acyl-carrier protein] (R01626, EC 2.3.1.39). Catalysed by [acyl-carrier-protein] S-malonyltransferase: FE251_05925.
  Ultra-long-chain mono-unsaturated trans-2-enoyl-[acyl-carrier protein] <=> Ultra-long-chain mono-unsaturated acyl-[acyl-carrier protein]. Ultra-long-chain mono-unsaturated acyl-[acyl-carrier protein] + NAD+ <=> Ultra-long-chain mono-unsaturated trans-2-enoyl-[acyl-carrier protein] + NADH + H+ (R13269, EC 1.3.1.118). Catalysed by meromycolic acid enoyl-[acyl-carrier protein] reductase: fabI (FE251_06575).
  Ultra-long-chain di-unsaturated trans-2-enoyl-[acyl-carrier protein] <=> Ultra-long-chain di-unsaturated acyl-[acyl-carrier protein]. Ultra-long-chain di-unsaturated acyl-[acyl-carrier protein] + NAD+ <=> Ultra-long-chain di-unsaturated trans-2-enoyl-[acyl-carrier protein] + NADH + H+ (R13273, EC 1.3.1.118). Catalysed by meromycolic acid enoyl-[acyl-carrier protein] reductase: fabI.
  Acetyl-CoA <=> Malonyl-CoA. ATP + Acetyl-CoA + HCO3- <=> ADP + Orthophosphate + Malonyl-CoA (R00742, EC 6.4.1.2). Catalysed by acetyl-CoA/propionyl-CoA/long-chain acyl-CoA carboxylase, biotin carboxylase, biotin carboxyl carrier protein: FE251_02735.
  Acetaldehyde <=> Acetate. Acetaldehyde + NAD+ + H2O <=> Acetate + NADH + H+ (R00710, EC 1.2.1.3). Catalysed by aldehyde dehydrogenase (NAD+): FE251_10885.
  Acetate <=> Acetyl-CoA. ATP + Acetate + CoA <=> AMP + Diphosphate + Acetyl-CoA (R00235, EC 6.2.1.1). Catalysed by acetyl-CoA synthetase: acs (FE251_00965).
  cis-beta-D-Glucosyl-2-hydroxycinnamate <=> cis-2-Hydroxycinnamate. cis-beta-D-Glucosyl-2-hydroxycinnamate + H2O <=> cis-2-Hydroxycinnamate + D-Glucose (R04998, EC 3.2.1.21). Catalysed by beta-glucosidase: FE251_09275, FE251_09810, FE251_10960; beta-glucosidase: FE251_03595, FE251_09840, FE251_12150.
  Acetaldehyde <=> Acetate. Acetaldehyde + NADP+ + H2O <=> Acetate + NADPH + H+ (R00711, EC 1.2.1.-). Catalysed by aldehyde dehydrogenase: FE251_07525.
  Malonyl-CoA <=> Dodecanoyl-[acyl-carrier protein]. Malonyl-CoA + Acetyl-CoA <=> Dodecanoyl-[acyl-carrier protein] (R11671). Catalysed by 3-oxoacyl-[acyl-carrier protein] reductase: FE251_10660, FE251_14325, FE251_14575; [acyl-carrier-protein] S-malonyltransferase: FE251_05925.
  L-Aspartate <=> Oxaloacetate. L-Aspartate + 2-Oxoglutarate <=> Oxaloacetate + L-Glutamate (R00355, EC 2.6.1.1). Catalysed by aspartate aminotransferase: FE251_13410.
  Phosphoenolpyruvate + Glycerone <=> Pyruvate + Glycerone phosphate (R01012, EC 2.7.1.121). Catalysed by phosphoenolpyruvate---glycerone phosphotransferase subunit DhaK: dhaK (FE251_04100), dhaK (FE251_04765).
  Pyruvate <=> Phosphoenolpyruvate. ATP + Pyruvate <=> ADP + Phosphoenolpyruvate (R00200, EC 2.7.1.40). Catalysed by pyruvate kinase: pyk (FE251_08115).
  Pyruvate <=> Acetyl-CoA. Pyruvate + CoA + NAD+ <=> Acetyl-CoA + CO2 + NADH + H+ (R00209, EC 1.2.1.104). Catalysed by pyruvate dehydrogenase E1 component: aceE (FE251_05945); dihydrolipoyl dehydrogenase: lpdA; pyruvate dehydrogenase E2 component (dihydrolipoyllysine-residue acetyltransferase): sucB (FE251_08990).

The pathway described above: Biosynthesis of secondary metabolites - Georgenia wutianyii
KEGG pathway gez01110
Class: Pathway map
